Organism: Saccharomyces cerevisiae S288C
Source: YMDB

## Reactions of these enzymes among the pathway's metabolites
1. PA(14:1(11Z)/15:1(11Z)) + Hydrogen Ion + Cytidine triphosphate => Pyrophosphate + CDP-DG(14:1(11Z)/15:1(11Z)); enzyme: Phosphatidate cytidylyltransferase (CDS1), Phosphatidate cytidylyltransferase, mitochondrial (TAM41)
2. CDP-DG(14:1(11Z)/15:1(11Z)) + Glycerol 3-phosphate => PGP(16:0/16:0) + Hydrogen Ion + Cytidine monophosphate; enzyme: CDP-diacylglycerol--glycerol-3-phosphate 3-phosphatidyltransferase (PGS1)
3. PGP(16:0/16:0) + water => phosphate + PG(16:0/16:0); enzyme: Phosphatidylglycerophosphatase GEP4, mitochondrial (GEP4)
4. PG(16:0/16:0) + CDP-DG(16:1(9Z)/25:1(11Z)) => Cytidine monophosphate + Hydrogen Ion + CL(14:1(11Z)/15:1(11Z)/16:1(9Z)/25:1(11Z)); enzyme: Cardiolipin synthase (CRD1)
5. CL(14:1(11Z)/15:1(11Z)/16:1(9Z)/25:1(11Z)) => 1-MLCL(0:0/16:0/16:0/16:0); enzyme: Cld1p (N1P9W4)
6. 2-MLCL(16:0/16:0/16:0/0:0) => CL(14:1(11Z)/15:1(11Z)/16:1(9Z)/25:1(11Z)); enzyme: Taz1p (N1NWI7)

## Proteins
Probable 1-acyl-sn-glycerol-3-phosphate acyltransferase (SLC1, YDL052C, P33333); Glycerol-3-phosphate O-acyltransferase 1 (GPT1, YBL011W, P32784); Glycerol-3-phosphate O-acyltransferase 2 (GPT2, YKR067W, P36148); Lysophospholipid acyltransferase (ALE1, YOR175C, Q08548); CDP-diacylglycerol--glycerol-3-phosphate 3-phosphatidyltransferase (PGS1, YCL004W, P25578); Phosphatidate cytidylyltransferase (CDS1, YBR029C, P38221); Cardiolipin synthase (CRD1, YDL142C, Q07560); Lipase 5 (TGL5, YOR081C, Q12043); Lipase 4 (TGL4, YKR089C, P36165); Phosphatidylglycerophosphatase GEP4, mitochondrial (GEP4, YHR100C, P38812); Taz1p (N1NWI7); Cld1p (N1P9W4); Mitochondrial distribution and morphology protein 35 (MDM35, YKL053C-A, O60200); Mitochondrial distribution and morphology protein 10 (MDM10, YAL010C, P18409); Maintenance of mitochondrial morphology protein 1 (MMM1, YLL006W, P41800); Mitochondrial distribution and morphology protein 34 (MDM34, YGL219C, P53083); Phosphatidate cytidylyltransferase, mitochondrial (TAM41, YGR046W, P53230); Protein UPS1, mitochondrial (UPS1, YLR193C, Q05776); Lysophosphatidic acid:oleoyl-CoA acyltransferase 1 (LOA1, YPR139C, Q06508); Mitochondrial distribution and morphology protein 12 (MDM12, YOL009C, Q92328)

## Metabolites
Coenzyme A; Glycerol 3-phosphate; Pyrophosphate; LPA(16:0/0:0); Cytidine triphosphate; Palmityl-CoA; Dihydroxyacetone phosphate; Cytidine monophosphate; NADPH; NADP; hexadec-2-enoyl-CoA; palmitoyl-CoA; hydron; water; phosphate; PA(16:0/16:1(9Z)); CL(14:1(11Z)/15:1(11Z)/16:1(9Z)/25:1(11Z)); 1-MLCL(0:0/16:0/16:0/16:0); 2-MLCL(16:0/16:0/16:0/0:0); CDP-DG(14:1(11Z)/15:1(11Z)); CDP-DG(16:1(9Z)/25:1(11Z)); PA(14:1(11Z)/15:1(11Z)); PGP(16:0/16:0); PG(16:0/16:0); Glycerone phosphate

Pathway: Cardiolipin Biosynthesis CL(14:1(11Z)/15:1(11Z)/16:1(9Z)/25:1(11Z)) (PW009854)